A KEGG organism pathway
Organism: Buchnera aphidicola W106 (Myzus persicae) (Prokaryotes > Bacteria > Enterobacteria > Buchnera)
Genes are placed on KEGG's reference pathway by orthology. The organism may not use every step.

[Reactions]
  L-Asparagine => L-Aspartate. L-Asparagine + H2O <=> L-Aspartate + Ammonia (R00485, EC 3.5.1.1). Catalysed by L-asparaginase: ansa (BUMPW106_CDS00060).
  Glycine <=> L-Serine. 5,10-Methylenetetrahydrofolate + Glycine + H2O <=> Tetrahydrofolate + L-Serine (R00945, EC 2.1.2.1). Catalysed by glycine hydroxymethyltransferase: glya (BUMPW106_CDS00308).

This pathway is Cyanoamino acid metabolism - Buchnera aphidicola W106 (Myzus persicae).
KEGG pathway bapw00460
Class: Metabolism > Metabolism of other amino acids
